One subsystem of iHN637_Glucose (FrekMown/chemocobra), a genome-scale metabolic model of an organism or community that the file does not name: 85 reactions and 43 genes.
The model file names no subsystems; reactions are grouped by the subsystem or pathway that their identifiers have in BiGG, VMH, KEGG or MetaCyc, so a group may be only a fragment of its pathway.

reaction | equation | compartment | EC | gene rule | PMID
3-oxoacyl-[acyl-carrier-protein] reductase (n-C4:0) | Acetoacetyl-ACP + H+ + NADPH <=> (3R)-3-Hydroxyacyl-[acyl-carrier protein] + NADP+ | cytosol | 1.1.1.100 | CLJU_RS17225 or CLJU_RS20765 | -
3-hydroxyacyl-[acyl-carrier-protein] dehydratase (n-C4:0) | (3R)-3-Hydroxyacyl-[acyl-carrier protein] => But-2-enoyl-[acyl-carrier protein] + H2O | cytosol | 4.2.1.58 | CLJU_RS20750 | -
Enoyl-[acyl-carrier-protein] reductase (NADH) (n-C4:0) | But-2-enoyl-[acyl-carrier protein] + H+ + NADH => Butyryl-ACP (n-C4:0ACP) + NAD+ | cytosol | 2.3.1.- | CLJU_RS20775 | -
3-oxoacyl-[acyl-carrier-protein] synthase (n-C6:0) | Butyryl-ACP (n-C4:0ACP) + H+ + Malonyl-[acyl-carrier protein] => 3-Oxohexanoyl-[acyl-carrier protein] + Acyl carrier protein + CO2 | cytosol | 2.3.1.86 | CLJU_RS20760 | -
3-oxoacyl-[acyl-carrier-protein] reductase (n-C6:0) | 3-Oxohexanoyl-[acyl-carrier protein] + H+ + NADPH <=> (R)-3-Hydroxyhexanoyl-[acyl-carrier protein] + NADP+ | cytosol | 1.1.1.100, 2.3.1.-, 2.3.1.85 | CLJU_RS17225 or CLJU_RS20765 | -
3-hydroxyacyl-[acyl-carrier-protein] dehydratase (n-C6:0) | (R)-3-Hydroxyhexanoyl-[acyl-carrier protein] => H2O + Trans-Hex-2-enoyl-[acyl-carrier protein] | cytosol | 2.3.1.-, 2.3.1.85, 2.3.1.86 | CLJU_RS20750 | -
Enoyl-[acyl-carrier-protein] reductase (NADH) (n-C6:0) | H+ + NADH + Trans-Hex-2-enoyl-[acyl-carrier protein] => Hexanoyl-ACP (n-C6:0ACP) + NAD+ | cytosol | 2.3.1.- | CLJU_RS20775 | -
3-oxoacyl-[acyl-carrier-protein] synthase (n-C8:0) | H+ + Hexanoyl-ACP (n-C6:0ACP) + Malonyl-[acyl-carrier protein] => 3-Oxooctanoyl-[acyl-carrier protein] + Acyl carrier protein + CO2 | cytosol | 2.3.1.86 | CLJU_RS20760 | -
3-oxoacyl-[acyl-carrier-protein] reductase (n-C8:0) | 3-Oxooctanoyl-[acyl-carrier protein] + H+ + NADPH <=> (R)-3-Hydroxyoctanoyl-[acyl-carrier protein] + NADP+ | cytosol | 1.1.1.100, 2.3.1.-, 2.3.1.85 | CLJU_RS17225 or CLJU_RS20765 | -
3-hydroxyacyl-[acyl-carrier-protein] dehydratase (n-C8:0) | (R)-3-Hydroxyoctanoyl-[acyl-carrier protein] => H2O + Trans-Oct-2-enoyl-[acyl-carrier protein] | cytosol | 2.3.1.-, 2.3.1.85, 2.3.1.86 | CLJU_RS20750 | -
Enoyl-[acyl-carrier-protein] reductase (NADH) (n-C8:0) | H+ + NADH + Trans-Oct-2-enoyl-[acyl-carrier protein] => NAD+ + Octanoyl-ACP (n-C8:0ACP) | cytosol | 2.3.1.- | CLJU_RS20775 | -
3-oxoacyl-[acyl-carrier-protein] synthase (n-C10:0) | H+ + Malonyl-[acyl-carrier protein] + Octanoyl-ACP (n-C8:0ACP) => 3-Oxodecanoyl-[acyl-carrier protein] + Acyl carrier protein + CO2 | cytosol | 2.3.1.86 | CLJU_RS20760 | -
3-oxoacyl-[acyl-carrier-protein] reductase (n-C10:0) | 3-Oxodecanoyl-[acyl-carrier protein] + H+ + NADPH <=> (R)-3-Hydroxydecanoyl-[acyl-carrier protein] + NADP+ | cytosol | 1.1.1.100, 2.3.1.-, 2.3.1.85 | CLJU_RS17225 or CLJU_RS20765 | -
3-hydroxyacyl-[acyl-carrier-protein] dehydratase (n-C10:0) | (R)-3-Hydroxydecanoyl-[acyl-carrier protein] => H2O + Trans-Dec-2-enoyl-[acyl-carrier protein] | cytosol | 2.3.1.-, 2.3.1.85, 2.3.1.86 | CLJU_RS20750 | -
Enoyl-[acyl-carrier-protein] reductase (NADH) (n-C10:0) | H+ + NADH + Trans-Dec-2-enoyl-[acyl-carrier protein] => Decanoyl-ACP (n-C10:0ACP) + NAD+ | cytosol | 2.3.1.- | CLJU_RS20775 | -
3-oxoacyl-[acyl-carrier-protein] synthase (n-C12:0) | Decanoyl-ACP (n-C10:0ACP) + H+ + Malonyl-[acyl-carrier protein] => 3-Oxododecanoyl-[acyl-carrier protein] + Acyl carrier protein + CO2 | cytosol | 2.3.1.86 | CLJU_RS20760 | -
3-oxoacyl-[acyl-carrier-protein] reductase (n-C12:0) | 3-Oxododecanoyl-[acyl-carrier protein] + H+ + NADPH <=> (R)-3-Hydroxydodecanoyl-[acyl-carrier protein] + NADP+ | cytosol | 1.1.1.100, 2.3.1.-, 2.3.1.85 | CLJU_RS17225 or CLJU_RS20765 | -
3-hydroxyacyl-[acyl-carrier-protein] dehydratase (n-C12:0) | (R)-3-Hydroxydodecanoyl-[acyl-carrier protein] => H2O + Trans-Dodec-2-enoyl-[acyl-carrier protein] | cytosol | 2.3.1.-, 2.3.1.85, 2.3.1.86 | CLJU_RS20750 | -
Enoyl-[acyl-carrier-protein] reductase (NADH) (n-C12:0) | H+ + NADH + Trans-Dodec-2-enoyl-[acyl-carrier protein] => Dodecanoyl-ACP (n-C12:0ACP) + NAD+ | cytosol | 2.3.1.- | CLJU_RS20775 | -
3-oxoacyl-[acyl-carrier-protein] synthase (n-C14:0) | Dodecanoyl-ACP (n-C12:0ACP) + H+ + Malonyl-[acyl-carrier protein] => 3-Oxotetradecanoyl-[acyl-carrier protein] + Acyl carrier protein + CO2 | cytosol | 2.3.1.86 | CLJU_RS20760 | -
3-oxoacyl-[acyl-carrier-protein] reductase (n-C14:0) | 3-Oxotetradecanoyl-[acyl-carrier protein] + H+ + NADPH <=> (R)-3-Hydroxytetradecanoyl-[acyl-carrier protein] + NADP+ | cytosol | 1.1.1.100, 2.3.1.-, 2.3.1.85 | CLJU_RS17225 or CLJU_RS20765 | -
3-hydroxyacyl-[acyl-carrier-protein] dehydratase (n-C14:0) | (R)-3-Hydroxytetradecanoyl-[acyl-carrier protein] => H2O + Trans-Tetradec-2-enoyl-[acyl-carrier protein] | cytosol | 2.3.1.-, 2.3.1.85, 2.3.1.86 | CLJU_RS20750 | -
Enoyl-[acyl-carrier-protein] reductase (NADH) (n-C14:0) | H+ + NADH + Trans-Tetradec-2-enoyl-[acyl-carrier protein] => Myristoyl-ACP (n-C14:0ACP) + NAD+ | cytosol | 2.3.1.- | CLJU_RS20775 | -
3-oxoacyl-[acyl-carrier-protein] synthase (n-C16:0) | H+ + Malonyl-[acyl-carrier protein] + Myristoyl-ACP (n-C14:0ACP) => 3-Oxohexadecanoyl-[acyl-carrier protein] + Acyl carrier protein + CO2 | cytosol | 2.3.1.86 | CLJU_RS20760 | -
3-oxoacyl-[acyl-carrier-protein] reductase (n-C16:0) | 3-Oxohexadecanoyl-[acyl-carrier protein] + H+ + NADPH <=> R-3-hydroxypalmitoyl-[acyl-carrier protein] + NADP+ | cytosol | 1.1.1.100, 2.3.1.-, 2.3.1.85 | CLJU_RS20765 or CLJU_RS17225 | -
3-hydroxyacyl-[acyl-carrier-protein] dehydratase (n-C16:0) | R-3-hydroxypalmitoyl-[acyl-carrier protein] => H2O + Trans-Hexadec-2-enoyl-[acyl-carrier protein] | cytosol | 2.3.1.-, 2.3.1.85, 2.3.1.86 | CLJU_RS20750 | -
Enoyl-[acyl-carrier-protein] reductase (NADH) (n-C16:0) | H+ + NADH + Trans-Hexadec-2-enoyl-[acyl-carrier protein] => NAD+ + Palmitoyl-ACP (n-C16:0ACP) | cytosol | 1.3.1.9 | CLJU_RS20775 | -
3-oxoacyl-[acyl-carrier-protein] synthase (n-C18:0) | H+ + Malonyl-[acyl-carrier protein] + Palmitoyl-ACP (n-C16:0ACP) => 3-Oxooctadecanoyl-[acyl-carrier protein] + Acyl carrier protein + CO2 | cytosol | 2.3.1.41 | CLJU_RS20760 | -
3-oxoacyl-[acyl-carrier-protein] reductase (n-C18:0) | 3-Oxooctadecanoyl-[acyl-carrier protein] + H+ + NADPH <=> (R)-3-Hydroxyoctadecanoyl-[acyl-carrier protein] + NADP+ | cytosol | 1.1.1.100 | CLJU_RS20765 or CLJU_RS17225 | -
3-hydroxyacyl-[acyl-carrier-protein] dehydratase (n-C18:0) | (R)-3-Hydroxyoctadecanoyl-[acyl-carrier protein] => H2O + Trans-octadec-2-enoyl-[acyl-carrier protein] | cytosol | 2.3.1.-, 4.2.1.-, 4.2.1.61 | CLJU_RS20750 | -
Enoyl-[acyl-carrier-protein] reductase (NADH) (n-C18:0) | H+ + NADH + Trans-octadec-2-enoyl-[acyl-carrier protein] => NAD+ + Octadecanoyl-ACP (n-C18:0ACP) | cytosol | 1.3.1.9 | CLJU_RS20775 | -
Trans-2-decenoyl-ACP isomerase | Trans-Dec-2-enoyl-[acyl-carrier protein] <=> Cis-dec-3-enoyl-[acyl-carrier protein] (n-C10:1) | cytosol | - | - | -
3-oxoacyl-[acyl-carrier-protein] synthase (n-C12:1) | Cis-dec-3-enoyl-[acyl-carrier protein] (n-C10:1) + H+ + Malonyl-[acyl-carrier protein] => 3-oxo-cis-dodec-5-enoyl-[acyl-carrier protein] + Acyl carrier protein + CO2 | cytosol | 2.3.1.41 | CLJU_RS20760 | -
3-oxoacyl-[acyl-carrier-protein] reductase (n-C12:1) | 3-oxo-cis-dodec-5-enoyl-[acyl-carrier protein] + H+ + NADPH => (R)-3-hydroxy-cis-dodec-5-enoyl-[acyl-carrier protein] + NADP+ | cytosol | 1.1.1.100 | CLJU_RS17225 or CLJU_RS20765 | -
3-hydroxyacyl-[acyl-carrier-protein] dehydratase (n-C12:1) | (R)-3-hydroxy-cis-dodec-5-enoyl-[acyl-carrier protein] => H2O + Trans-3-cis-5-dodecenoyl-[acyl-carrier protein] | cytosol | 4.2.1.61 | CLJU_RS20750 | -
Enoyl-[acyl-carrier-protein] reductase (NADH) (n-C12:1) | H+ + NADH + Trans-3-cis-5-dodecenoyl-[acyl-carrier protein] => Cis-dodec-5-enoyl-[acyl-carrier protein] (n-C12:1) + NAD+ | cytosol | 1.3.1.9 | CLJU_RS20775 | -
3-oxoacyl-[acyl-carrier-protein] synthase (n-C14:1) | Cis-dodec-5-enoyl-[acyl-carrier protein] (n-C12:1) + H+ + Malonyl-[acyl-carrier protein] => 3-oxo-cis-myristol-7-eoyl-[acyl-carrier protein] + Acyl carrier protein + CO2 | cytosol | 2.3.1.41 | CLJU_RS20760 | -
3-oxoacyl-[acyl-carrier-protein] reductase (n-C14:1) | 3-oxo-cis-myristol-7-eoyl-[acyl-carrier protein] + H+ + NADPH => (R)-3-hydroxy-cis-myristol-7-eoyl-[acyl-carrier protein] + NADP+ | cytosol | 1.1.1.100 | CLJU_RS17225 or CLJU_RS20765 | -
3-hydroxyacyl-[acyl-carrier-protein] dehydratase (n-C14:1) | (R)-3-hydroxy-cis-myristol-7-eoyl-[acyl-carrier protein] => H2O + Trans-3-cis-7-myristoleoyl-[acyl-carrier protein] | cytosol | 4.2.1.61 | CLJU_RS20750 | -
Enoyl-[acyl-carrier-protein] reductase (NADH) (n-C14:1) | H+ + NADH + Trans-3-cis-7-myristoleoyl-[acyl-carrier protein] => NAD+ + Cis-tetradec-7-enoyl-[acyl-carrier protein] (n-C14:1) | cytosol | 1.3.1.9 | CLJU_RS20775 | -
3-oxoacyl-[acyl-carrier-protein] synthase (n-C16:1) | H+ + Malonyl-[acyl-carrier protein] + Cis-tetradec-7-enoyl-[acyl-carrier protein] (n-C14:1) => 3-oxo-cis-palm-9-eoyl-[acyl-carrier protein] + Acyl carrier protein + CO2 | cytosol | 2.3.1.41 | CLJU_RS20760 | -
3-oxoacyl-[acyl-carrier-protein] reductase (n-C16:1) | 3-oxo-cis-palm-9-eoyl-[acyl-carrier protein] + H+ + NADPH => (R)-3-hydroxy-cis-palm-9-eoyl-[acyl-carrier protein] + NADP+ | cytosol | 1.1.1.100 | CLJU_RS20765 or CLJU_RS17225 | -
3-hydroxyacyl-[acyl-carrier-protein] dehydratase (n-C16:1) | (R)-3-hydroxy-cis-palm-9-eoyl-[acyl-carrier protein] => H2O + Trans-3-cis-9-palmitoleoyl-[acyl-carrier protein] | cytosol | 4.2.1.61 | CLJU_RS20750 | -
Enoyl-[acyl-carrier-protein] reductase (NADH) (n-C16:1) | H+ + NADH + Trans-3-cis-9-palmitoleoyl-[acyl-carrier protein] => Cis-hexadec-9-enoyl-[acyl-carrier protein] (n-C16:1) + NAD+ | cytosol | 1.3.1.9 | CLJU_RS20775 | -
3-oxoacyl-[acyl-carrier-protein] synthase (n-C18:1) | H+ + Cis-hexadec-9-enoyl-[acyl-carrier protein] (n-C16:1) + Malonyl-[acyl-carrier protein] => 3-oxo-cis-vacc-11-enoyl-[acyl-carrier protein] + Acyl carrier protein + CO2 | cytosol | 2.3.1.179 | CLJU_RS20760 | -
3-oxoacyl-[acyl-carrier-protein] reductase (n-C18:1) | 3-oxo-cis-vacc-11-enoyl-[acyl-carrier protein] + H+ + NADPH => (R)-3-hydroxy-cis-vacc-11-enoyl-[acyl-carrier protein] + NADP+ | cytosol | 1.1.1.100 | CLJU_RS20765 or CLJU_RS17225 | -
3-hydroxyacyl-[acyl-carrier-protein] dehydratase (n-C18:1) | (R)-3-hydroxy-cis-vacc-11-enoyl-[acyl-carrier protein] => H2O + Trans-3-cis-11-vacceoyl-[acyl-carrier protein] | cytosol | 4.2.1.61 | CLJU_RS20750 | -
Enoyl-[acyl-carrier-protein] reductase (NADH) (n-C18:1) | H+ + NADH + Trans-3-cis-11-vacceoyl-[acyl-carrier protein] => NAD+ + Cis-octadec-11-enoyl-[acyl-carrier protein] (n-C18:1) | cytosol | 1.3.1.9 | CLJU_RS20775 | -
D-alanine-D-alanine ligase (reversible) | 2 D-Alanine + ATP <=> ADP + D-Alanyl-D-alanine + H+ + Phosphate | cytosol | 6.3.2.4 | CLJU_RS15825 | -
UDP-N-acetylmuramoyl-L-alanyl-D-glutamyl-meso-2,6-diaminopimeloyl-D-alanyl-D-alanine synthetase | D-Alanyl-D-alanine + ATP + UDP-N-acetylmuramoyl-L-alanyl-D-gamma-glutamyl-meso-2,6-diaminopimelate => ADP + H+ + Phosphate + UDP-N-acetylmuramoyl-L-alanyl-D-glutamyl-meso-2,6-diaminopimeloyl-D-alanyl-D-alanine | cytosol | 6.3.2.10 | CLJU_RS05195 | -
Phospho-N-acetylmuramoyl-pentapeptide-transferase (meso-2,6-diaminopimelate) | Undecaprenyl phosphate + UDP-N-acetylmuramoyl-L-alanyl-D-glutamyl-meso-2,6-diaminopimeloyl-D-alanyl-D-alanine => Undecaprenyl-diphospho-N-acetylmuramoyl-L-alanyl-D-glutamyl-meso-2,6-diaminopimeloyl-D-alanyl-D-alanine + UMP | cytosol | 2.7.8.13 | CLJU_RS05200 | -
UDP-N-acetylglucosamine-N-acetylmuramyl-(pentapeptide)pyrophosphoryl-undecaprenol N-acetylglucosamine transferase | UDP-N-acetyl-D-glucosamine + Undecaprenyl-diphospho-N-acetylmuramoyl-L-alanyl-D-glutamyl-meso-2,6-diaminopimeloyl-D-alanyl-D-alanine => H+ + Undecaprenyl-diphospho-N-acetylmuramoyl-(N-acetylglucosamine)-L-ala-D-glu-meso-2,6-diaminopimeloyl-D-ala-D-ala + UDP | cytosol | 2.4.1.227 | CLJU_RS01055 or CLJU_RS04600 | -
PBP substrate translocator | Undecaprenyl-diphospho-N-acetylmuramoyl-(N-acetylglucosamine)-L-ala-D-glu-meso-2,6-diaminopimeloyl-D-ala-D-ala [cytosol] <=> Undecaprenyl-diphospho-N-acetylmuramoyl-(N-acetylglucosamine)-L-ala-D-glu-meso-2,6-diaminopimeloyl-D-ala-D-ala [extracellular space] | several | - | CLJU_RS05215 | -
Murein polymerizing transglycosylase 2 (three linked units) | Two linked disacharide pentapeptide murein units (uncrosslinked, middle of chain) + Undecaprenyl-diphospho-N-acetylmuramoyl-(N-acetylglucosamine)-L-ala-D-glu-meso-2,6-diaminopimeloyl-D-ala-D-ala => H+ + Three linked disacharide pentapeptide murein units (uncrosslinked, middle of chain) + Undecaprenyl diphosphate | extracellular space | - | CLJU_RS16730 | -
Murein crosslinking transpeptidase 1A:(A2pm->D-ala) (periplasm) | Three linked disacharide pentapeptide murein units (uncrosslinked, middle of chain) => 2 D-Alanine + Three disacharide linked murein units (pentapeptide crosslinked tetrapeptide (A2pm->D-ala) tetrapeptide corsslinked tetrapeptide (A2pm->D-ala)) (middle of chain) | extracellular space | - | CLJU_RS03570 or CLJU_RS16730 | -
Murein D,D-carboxypeptidase (murein5px4px4p) (periplasm) | H2O + Three disacharide linked murein units (pentapeptide crosslinked tetrapeptide (A2pm->D-ala) tetrapeptide corsslinked tetrapeptide (A2pm->D-ala)) (middle of chain) => D-Alanine + Three disacharide linked murein units (tetrapeptide crosslinked tetrapeptide (A2pm->D-ala) & tetrapeptide corsslinked tetrapeptide (A2pm->D-ala)) (middle of chain) | extracellular space | 3.4.16.4 | CLJU_RS05525 or CLJU_RS07045 | -
Undecaprenyl-diphosphatase (periplasm) | H2O + Undecaprenyl diphosphate => H+ + Phosphate + Undecaprenyl phosphate | extracellular space | - | CLJU_RS07805 or CLJU_RS03055 | -
Undecaprenyl phosphate transport (external to cytoplasm) | Undecaprenyl phosphate [extracellular space] => Undecaprenyl phosphate [cytosol] | several | - | - | -
Murein polymerizing transglycosylase | 2 Undecaprenyl-diphospho-N-acetylmuramoyl-(N-acetylglucosamine)-L-ala-D-glu-meso-2,6-diaminopimeloyl-D-ala-D-ala => 2 H+ + Two linked disacharide pentapeptide murein units (uncrosslinked, middle of chain) + 2 Undecaprenyl diphosphate | extracellular space | - | CLJU_RS16730 | -
Murein crosslinking transpeptidase 1A:(A2pm->D-ala) (periplasm) | Two linked disacharide pentapeptide murein units (uncrosslinked, middle of chain) => D-Alanine + Two disacharide linked murein units, pentapeptide crosslinked tetrapeptide (A2pm->D-ala) (middle of chain) | extracellular space | - | CLJU_RS03570 or CLJU_RS16730 | -
Murein D,D-carboxypeptidase (murein5px4p) (periplasm) | H2O + Two disacharide linked murein units, pentapeptide crosslinked tetrapeptide (A2pm->D-ala) (middle of chain) => D-Alanine + Two disacharide linked murein units, tetrapeptide corsslinked tetrapeptide (A2pm->D-ala) (middle of chain) | extracellular space | 3.4.16.4 | CLJU_RS05525 or CLJU_RS07045 | -
Murein crosslinking transpeptidase 1B:(A2pm->A2pm) (periplasm) | Two linked disacharide pentapeptide murein units (uncrosslinked, middle of chain) => D-Alanyl-D-alanine + Two disacharide linked murein units, pentapeptide corsslinked tripeptide (A2pm->A2pm) (middle of chain) | extracellular space | - | CLJU_RS16730 | -
Murein D,D-carboxypeptidase (murein5p5p) (periplasm) | H2O + Two linked disacharide pentapeptide murein units (uncrosslinked, middle of chain) => D-Alanine + Two linked disacharide pentapeptide and tetrapeptide murein units (uncrosslinked, middle of chain) | extracellular space | 3.4.16.4 | CLJU_RS05525 or CLJU_RS07045 | -
Murein D,D-carboxypeptidase (murein5p4p) (periplasm) | H2O + Two linked disacharide pentapeptide and tetrapeptide murein units (uncrosslinked, middle of chain) => D-Alanine + Two linked disacharide tetrapeptide murein units (uncrosslinked, middle of chain) | extracellular space | 3.4.16.4 | CLJU_RS05525 or CLJU_RS07045 | -
Glucosamine-1-phosphate N-acetyltransferase | Acetyl-CoA + D-Glucosamine 1-phosphate => N-Acetyl-D-glucosamine 1-phosphate + CoA + H+ | cytosol | 2.3.1.157, 2.3.1.4 | glmU | -
UDP-N-acetylglucosamine diphosphorylase | N-Acetyl-D-glucosamine 1-phosphate + H+ + UTP => Diphosphate + UDP-N-acetyl-D-glucosamine | cytosol | 2.7.7.23 | glmU | -
UDP-N-acetylglucosamine 2-epimerase | UDP-N-acetyl-D-glucosamine <=> UDP-N-acetyl-D-mannosamine | cytosol | 5.1.3.14 | CLJU_RS01150 or CLJU_RS16795 | -
UDP-N-acetylglucosamine 1-carboxyvinyltransferase | Phosphoenolpyruvate + UDP-N-acetyl-D-glucosamine => Phosphate + UDP-N-acetyl-3-O-(1-carboxyvinyl)-D-glucosamine | cytosol | 2.5.1.7 | CLJU_RS01205 or CLJU_RS20680 | -
UDP-N-acetylenolpyruvoylglucosamine reductase | H+ + NADPH + UDP-N-acetyl-3-O-(1-carboxyvinyl)-D-glucosamine => NADP+ + UDP-N-acetylmuramate | cytosol | 1.3.1.98 | murB | -
UDP-N-acetylmuramoyl-L-alanine synthetase | L-Alanine + ATP + UDP-N-acetylmuramate => ADP + H+ + Phosphate + UDP-N-acetylmuramoyl-L-alanine | cytosol | 6.3.2.8 | CLJU_RS20600 | -
UDP-N-acetylmuramoyl-L-alanyl-D-glutamate synthetase | ATP + D-Glutamate + UDP-N-acetylmuramoyl-L-alanine => ADP + H+ + Phosphate + UDP-N-acetylmuramoyl-L-alanyl-D-glutamate | cytosol | 6.3.2.9 | murD | -
UDP-N-acetylmuramoyl-L-alanyl-D-glutamyl-meso-2,6-diaminopimelate synthetase | Meso-2,6-Diaminoheptanedioate + ATP + UDP-N-acetylmuramoyl-L-alanyl-D-glutamate => ADP + H+ + Phosphate + UDP-N-acetylmuramoyl-L-alanyl-D-gamma-glutamyl-meso-2,6-diaminopimelate | cytosol | 6.3.2.13 | CLJU_RS05190 | -
Glucose-1-phosphate thymidylyltransferase | DTTP + D-Glucose 1-phosphate + H+ => DTDPglucose + Diphosphate | cytosol | 2.7.7.24 | CLJU_RS02620 or CLJU_RS02735 | -
DTDPglucose 4,6-dehydratase | DTDPglucose => DTDP-4-dehydro-6-deoxy-D-glucose + H2O | cytosol | 4.2.1.46 | CLJU_RS02730 or CLJU_RS02615 | -
DTDP-4-dehydrorhamnose 3,5-epimerase | DTDP-4-dehydro-6-deoxy-D-glucose => DTDP-4-dehydro-6-deoxy-L-mannose | cytosol | 5.1.3.13 | CLJU_RS02630 or CLJU_RS02745 | -
DTDP-4-dehydrorhamnose reductase | DTDP-4-dehydro-6-deoxy-L-mannose + H+ + NADPH => DTDP-L-rhamnose + NADP+ | cytosol | 1.1.1.133 | CLJU_RS02625 or CLJU_RS02740 | -
UTP-glucose-1-phosphate uridylyltransferase (irreversible) | D-Glucose 1-phosphate + H+ + UTP <=> Diphosphate + UDPglucose | cytosol | 2.7.7.64, 2.7.7.9 | CLJU_RS16855 or CLJU_RS02205 | -
UDPglucose 6-dehydrogenase | H2O + 2 NAD+ + UDPglucose => 3 H+ + 2 NADH + UDP-D-glucuronate | cytosol | 1.1.1.22 | CLJU_RS16810 | -
Glutamine-fructose-6-phosphate transaminase | D-Fructose 6-phosphate + L-Glutamine => D-Glucosamine 6-phosphate + L-Glutamate | cytosol | 2.6.1.16 | CLJU_RS19905 | -
Phosphoglucosamine mutase | D-Glucosamine 1-phosphate <=> D-Glucosamine 6-phosphate | cytosol | 5.4.2.10 | CLJU_RS19915 | -
Glutamate racemase | D-Glutamate <=> L-Glutamate | cytosol | 5.1.1.3 | CLJU_RS20665 | -
Mannose-1-phosphate guanylyltransferase (GDP) | GDP + H+ + D-Mannose 1-phosphate => GDP-D-mannose + Phosphate | cytosol | 2.7.7.22 | cpsB or cpsB or CLJU_RS00940 | -
Murein D,D-carboxypeptidase (murein5p3p) (periplasm) | H2O + Two linked disacharide pentapeptide and tripeptide murein units (uncrosslinked, middle of chain) => D-Alanine + Two linked disacharide tetrapeptide and tripeptide murein units (uncrosslinked, middle of chain) | extracellular space | 3.4.16.4 | CLJU_RS05525 or CLJU_RS07045 | -
Undecaprenyl-diphosphatase | H2O + Undecaprenyl diphosphate => H+ + Phosphate + Undecaprenyl phosphate | cytosol | - | CLJU_RS07805 or CLJU_RS03055 | -
UDPgalactopyranose mutase | UDPgalactose => UDP-D-galacto-1,4-furanose | cytosol | 5.4.99.9 | CLJU_RS16525 | -

Subsystem: Cell Envelope Biosynthesis